# Triacylglycerol Degradation TG(22:0/18:3(6Z,9Z,12Z)/18:1(9Z)) (SMP0013969, PW014833)

Organism: Arabidopsis thaliana
Category: Metabolite Pathway / Metabolic

## Summary
In higher plants, the primary seed storage reserve is triacylglycerol rather than carbohydrates. Thus, triacylglycerol degradation is an important pathway from which plants obtain energy for growth. First, triacylglycerol lipase, an enzyme localized to the oil body (storage vacuole) membrane, catalyzes the conversion of a triglyceride into a 1,2-diglyceride. Second, the predicted enzyme diglyceride lipase (coloured orange in the image) is theorized to catalyze the conversion of a 1,2-diglyceride iinto a 2-acylglycerol. Third, a 2-acylglycerol is spontaneously converted into a 1-monoglyceride. Fourth, acylhydrolase catalyzes the conversion of a 1-monoglyceride into glycerol. Fifth, glycerol kinase catalyzes the conversion of glycerol into glycerol 3-phosphate. Sixth, glycerol-3-phosphate dehydrogenase (coloured dark green in the image), localized to the mitochondrial inner membrane, catalyzes the conversion of glycerol 3-phosphate into glycerone phosphate.

## Proteins
glycerol kinase (NHO1, Q9M8L4); acylhydrolase (DSEL, O49523); glycerol 3-phosphate transporter (?, Z0Z000); glycerol-3-phosphate dehydrogenase (SDP6, Q9SS48); diglyceride lipase (?, Z0Z000); triacylglycerol lipase (SDP1, Q9LZA6)

## Metabolites
Adenosine diphosphate; Adenosine triphosphate; Behenic acid; DG(22:0/18:3(6Z,9Z,12Z)/0:0); Gamma-Linolenic acid; Glycerol; Glycerol 3-phosphate; Glycerone phosphate; Hydrogen Ion; MG(0:0/18:3(6Z,9Z,12Z)/0:0); MG(18:3(6Z,9Z,12Z)/0:0/0:0); Oleic acid; TG(22:0/18:3(6Z,9Z,12Z)/18:1(9Z)); Water; an electron-transfer quinone; electron-transfer quinol

## Steps
1. Water + TG(22:0/18:3(6Z,9Z,12Z)/18:1(9Z)) => Oleic acid + Hydrogen Ion + DG(22:0/18:3(6Z,9Z,12Z)/0:0); catalyst: triacylglycerol lipase (SDP1); EC 3.1.1.3
2. Water + DG(22:0/18:3(6Z,9Z,12Z)/0:0) => MG(0:0/18:3(6Z,9Z,12Z)/0:0) + Hydrogen Ion + Behenic acid; catalyst: diglyceride lipase (?); EC 3.1.1.34/3.1.1.79
3. MG(0:0/18:3(6Z,9Z,12Z)/0:0) => MG(18:3(6Z,9Z,12Z)/0:0/0:0); spontaneous
4. Water + MG(18:3(6Z,9Z,12Z)/0:0/0:0) => Glycerol + Gamma-Linolenic acid + Hydrogen Ion; catalyst: acylhydrolase (DSEL); EC 3.1.1.23
5. Glycerol + Adenosine triphosphate <=> Adenosine diphosphate + Hydrogen Ion + Glycerol 3-phosphate; catalyst: glycerol kinase (NHO1); EC 2.7.1.30
6. Transport: Glycerol 3-phosphate [Cytosol] => Glycerol 3-phosphate [Mitochondrial Inner Membrane]; transporter: glycerol 3-phosphate transporter (?)
7. Glycerol 3-phosphate + an electron-transfer quinone => Glycerone phosphate + electron-transfer quinol; catalyst: glycerol-3-phosphate dehydrogenase (SDP6); EC 1.1.5.3

## Linked pathways
diacylglycerol and triacylglycerol biosynthesis via TG(22:0/18:3(6Z,9Z,12Z)/18:1(9Z))

## References
PMID 22303259, PMID 21477884, PMID 14756771, PMID 12586344, PMID 11130712, PMID 27862469, PMID 11130713